AGORA2 Salmonella enterica subsp enterica serovar Agona str SL483: Vitamin A metabolism
Organism: Salmonella enterica subsp enterica serovar Agona str SL483
4 reactions and 8 genes.

- NAD+ + All-trans-Retinol <=> H+ + NADH + All-trans-Retinal in the cytosol. Retinol Dehydrogenase (All-Trans) (EC 1.1.1.1, 1.1.1.105), encoded by SEAG_RS07770 or SEAG_RS06820 or WP_000864936.1 or WP_000152567.1 or SEAG_RS22755.
- All-trans-Retinol <=> 11-cis-retinol in the cytosol. Retinol Isomerase (11-Cis) (EC 5.2.1.7), encoded by WP_001216339.1.
- Palmitoyl-CoA (n-C16:0CoA) + 11-cis-retinol <=> 11-Cis-Retinyl-Palmitate + CoA in the cytosol. Long-Chain-Alcohol O-Fatty-Acyltransferase (EC 2.3.1.75, 2.3.1.76, 2.3.1.135), encoded by SEAG_RS11950 or WP_000086692.1.
- Acyl coenzyme A + All-trans-Retinol <=> Retinyl Ester + CoA + H+ in the cytosol. Acyl-CoA:retinol O-acyltransferase, encoded by SEAG_RS11950 or WP_000086692.1.

Genes: SEAG_RS11950, WP_000086692.1, SEAG_RS07770, SEAG_RS06820, WP_000864936.1, WP_000152567.1, SEAG_RS22755, WP_001216339.1